A KEGG organism pathway
Organism: Listeria monocytogenes EGD (serotype 1/2a) (Prokaryotes > Bacteria > Bacilli > Listeria)
Projected from a reference pathway through KEGG orthologs, so not all of it need apply to this organism.

[Reaction sequence 1]
1) Pyruvate + Thiamin diphosphate => 2-(alpha-Hydroxyethyl)thiamine diphosphate. Pyruvate + Thiamin diphosphate <=> 2-(alpha-Hydroxyethyl)thiamine diphosphate + CO2 (R00014, EC 1.2.4.1). Catalysed by pyruvate dehydrogenase E1 component subunit alpha: pdhA (LMON_1062); pyruvate dehydrogenase E1 component subunit beta: PdhB (LMON_1063).
2) 2-(alpha-Hydroxyethyl)thiamine diphosphate + Enzyme N6-(lipoyl)lysine <=> [Dihydrolipoyllysine-residue acetyltransferase] S-acetyldihydrolipoyllysine + Thiamin diphosphate (R03270, EC 1.2.4.1). Catalysed by pyruvate dehydrogenase E1 component subunit alpha: pdhA; pyruvate dehydrogenase E1 component subunit beta: PdhB.
3) [Dihydrolipoyllysine-residue acetyltransferase] S-acetyldihydrolipoyllysine <=> Acetyl-CoA + Enzyme N6-(dihydrolipoyl)lysine. Acetyl-CoA + Enzyme N6-(dihydrolipoyl)lysine <=> CoA + [Dihydrolipoyllysine-residue acetyltransferase] S-acetyldihydrolipoyllysine (R02569, EC 2.3.1.12). Catalysed by pyruvate dehydrogenase E2 component (dihydrolipoyllysine-residue acetyltransferase): pdhC (LMON_1064).
* Alternative to steps 1-3: Pyruvate => Acetyl-CoA. Pyruvate + CoA + NAD+ <=> Acetyl-CoA + CO2 + NADH + H+ (R00209, EC 1.2.1.104). Catalysed by pyruvate dehydrogenase E1 component subunit alpha: pdhA; pyruvate dehydrogenase E1 component subunit beta: PdhB; dihydrolipoyl dehydrogenase: PdhD (LMON_1065), LMON_1434; pyruvate dehydrogenase E2 component (dihydrolipoyllysine-residue acetyltransferase): pdhC. Alternatively: 2 Reduced ferredoxin + Acetyl-CoA + CO2 + 2 H+ <=> 2 Oxidized ferredoxin + Pyruvate + CoA (R01196, EC 1.2.7.1). Catalysed by pyruvate-ferredoxin/flavodoxin oxidoreductase: nifJ (LMON_0831). Alternatively: Pyruvate + CoA + Oxidized flavodoxin <=> Acetyl-CoA + CO2 + Reduced flavodoxin (R10866, EC 1.2.8.1). Catalysed by pyruvate-ferredoxin/flavodoxin oxidoreductase: nifJ.
4) Enzyme N6-(dihydrolipoyl)lysine <=> Enzyme N6-(lipoyl)lysine. Enzyme N6-(dihydrolipoyl)lysine + NAD+ <=> Enzyme N6-(lipoyl)lysine + NADH + H+ (R07618, EC 1.8.1.4). Catalysed by dihydrolipoyl dehydrogenase: PdhD, LMON_1434.

[Reaction sequence 2]
1) Acetyl-CoA <=> Acetyl phosphate. Acetyl-CoA + Orthophosphate <=> CoA + Acetyl phosphate (R00230, EC 2.3.1.8). Catalysed by phosphate acetyltransferase: eutD (LMON_2176).
2) Acetyl phosphate <=> Acetate. ATP + Acetate <=> ADP + Acetyl phosphate (R00315, EC 2.7.2.1). Catalysed by acetate kinase: ackA (LMON_1648), AckA2 (LMON_1161).

[Further reactions]
* Pyruvate <=> Phosphoenolpyruvate. ATP + Pyruvate + Orthophosphate <=> AMP + Phosphoenolpyruvate + Diphosphate (R00206, EC 2.7.9.1). Catalysed by pyruvate, orthophosphate dikinase: LMON_1936.
* Phosphoenolpyruvate => Pyruvate. ATP + Pyruvate <=> ADP + Phosphoenolpyruvate (R00200, EC 2.7.1.40). Catalysed by pyruvate kinase: pykA (LMON_1636).
* Pyruvate => Acetyl phosphate. Pyruvate + Orthophosphate + Oxygen <=> Acetyl phosphate + Hydrogen peroxide + CO2 (R00207, EC 1.2.3.3). Catalysed by pyruvate oxidase: LMON_0727.
* Acetyl phosphate => Acetate. Acetyl phosphate + H2O <=> Acetate + Orthophosphate (R00317, EC 3.6.1.7). Catalysed by acylphosphatase: LMON_1443.
* Acetyl-CoA + Formate <=> Pyruvate. Acetyl-CoA + Formate <=> CoA + Pyruvate (R00212, EC 2.3.1.54). Catalysed by formate C-acetyltransferase: pflA (LMON_1985), pflB (LMON_1469).
* Acetate <=> Acetyl adenylate. ATP + Acetate <=> Diphosphate + Acetyl adenylate (R00316, EC 6.2.1.1). Catalysed by acetyl-CoA synthetase: LMON_2742.
* Acetyl adenylate <=> Acetyl-CoA. Acetyl adenylate + CoA <=> AMP + Acetyl-CoA (R00236, EC 6.2.1.1). Catalysed by acetyl-CoA synthetase: LMON_2742.
* Acetyl-CoA => Acetoacetyl-CoA. 2 Acetyl-CoA <=> CoA + Acetoacetyl-CoA (R00238, EC 2.3.1.9). Catalysed by acetyl-CoA C-acetyltransferase: LMON_1477.
* (S)-Malate <=> Pyruvate. (S)-Malate + NAD+ <=> Pyruvate + CO2 + NADH + H+ (R00214, EC 1.1.1.38). Catalysed by malate dehydrogenase (oxaloacetate-decarboxylating): LMON_1983.
* Pyruvate => Oxaloacetate. ATP + Pyruvate + HCO3- <=> ADP + Orthophosphate + Oxaloacetate (R00344, EC 6.4.1.1). Catalysed by pyruvate carboxylase: pycA (LMON_1082).
* Acetyl-CoA => Malonyl-CoA. ATP + Acetyl-CoA + HCO3- <=> ADP + Orthophosphate + Malonyl-CoA (R00742, EC 6.4.1.2). Catalysed by acetyl-CoA carboxylase, biotin carboxylase subunit: LMON_1420; acetyl-CoA carboxylase carboxyl transferase subunit alpha: accA (LMON_1639); acetyl-CoA carboxylase carboxyl transferase subunit beta: accD (LMON_1640); acetyl-CoA carboxylase biotin carboxyl carrier protein: LMON_1419.
* Acetyl-CoA <=> Acetate. Acetyl-CoA + Propanoate <=> Acetate + Propanoyl-CoA (R00928, EC 2.8.3.1). Catalysed by propionate CoA-transferase: LMON_2248.
* Acetyl-CoA => alpha-Isopropylmalate. alpha-Isopropylmalate + CoA <=> Acetyl-CoA + 3-Methyl-2-oxobutanoic acid + H2O (R01213, EC 2.3.3.13). Catalysed by 2-isopropylmalate synthase: leuA (LMON_2058).
* Phosphoenolpyruvate => Pyruvate. Nucleoside triphosphate + Pyruvate <=> NDP + Phosphoenolpyruvate (R02320, EC 2.7.1.40). Catalysed by pyruvate kinase: pykA.
* (S)-Malate <=> Fumarate. (S)-Malate <=> Fumarate + H2O (R01082, EC 4.2.1.2). Catalysed by fumarate hydratase, class II: fumC (LMON_2301).
* (S)-Lactate <=> Pyruvate. (S)-Lactate + NAD+ <=> Pyruvate + NADH + H+ (R00703, EC 1.1.1.27). Catalysed by L-lactate dehydrogenase: LMON_1734, ldh (LMON_0208), LMON_1600.
* Acetaldehyde <=> Acetyl-CoA. Acetaldehyde + CoA + NAD+ <=> Acetyl-CoA + NADH + H+ (R00228, EC 1.2.1.10). Catalysed by acetaldehyde dehydrogenase (acetylating): LMON_1172; acetaldehyde dehydrogenase / alcohol dehydrogenase: Alcohol dehydrogenase (LMON_1702).
* Ethanol <=> Acetaldehyde. Ethanol + NAD+ <=> Acetaldehyde + NADH + H+ (R00754, EC 1.1.1.1). Catalysed by acetaldehyde dehydrogenase / alcohol dehydrogenase: Alcohol dehydrogenase.
* (R)-S-Lactoylglutathione => (R)-Lactate. (R)-S-Lactoylglutathione + H2O <=> Glutathione + (R)-Lactate (R01736, EC 3.1.2.6). Catalysed by hydroxyacylglutathione hydrolase: LMON_2243.
* Methylglyoxal <=> (S)-Lactaldehyde. (S)-Lactaldehyde + NADP+ <=> Methylglyoxal + NADPH + H+ (R02260, EC 1.1.1.283). Catalysed by methylglyoxal/glyoxal reductase: LMON_0827.
* (R)-S-Lactoylglutathione <=> Methylglyoxal. (R)-S-Lactoylglutathione <=> Glutathione + Methylglyoxal (R02530, EC 4.4.1.5). Catalysed by lactoylglutathione lyase: LMON_0415, LMON_2244, LMON_1937.

[Compounds on the reference map, across all species]
Pyruvate; Acetyl-CoA; Acetate; Oxaloacetate; Succinate; Formate; Thiamin diphosphate; Phosphoenolpyruvate; Malonyl-CoA; Acetaldehyde; Fumarate; (S)-Malate; (S)-Lactate; Acetyl phosphate; (R)-Lactate; Acetoacetyl-CoA; (S)-Lactaldehyde; Ethanol; Methylglyoxal; (R)-Lactaldehyde; (R)-2-Hydroxybutane-1,2,4-tricarboxylate; (R)-2-Ethylmalate; alpha-Isopropylmalate; Acetylenedicarboxylate; (R)-S-Lactoylglutathione; 2-Hydroxyethylenedicarboxylate; 2-(alpha-Hydroxyethyl)thiamine diphosphate; Acetyl adenylate; 2-Propylmalate; Enzyme N6-(lipoyl)lysine; Enzyme N6-(dihydrolipoyl)lysine; [Dihydrolipoyllysine-residue acetyltransferase] S-acetyldihydrolipoyllysine

This pathway is Pyruvate metabolism - Listeria monocytogenes EGD (serotype 1/2a).
KEGG pathway lmod00620
Class: Metabolism > Carbohydrate metabolism

[Modules complete in this genome]
* Phosphate acetyltransferase-acetate kinase pathway, acetyl-CoA => acetate (M00579)
* Pyruvate oxidation, pyruvate => acetyl-CoA (M00307)

[Related pathways]
* Glycolysis / Gluconeogenesis; Citrate cycle (TCA cycle); Fatty acid biosynthesis; Alanine, aspartate and glutamate metabolism; Glycine, serine and threonine metabolism; Valine, leucine and isoleucine biosynthesis; Lysine biosynthesis; Glyoxylate and dicarboxylate metabolism; Propanoate metabolism; Butanoate metabolism; Nicotinate and nicotinamide metabolism
